KBase model GCF_000801295.1: Fructose and mannose metabolism
Organism: endosymbiont of unidentified scaly snail isolate Monju
4 reactions and 4 genes.
The model file names no subsystems; reactions are grouped by the subsystem or pathway that their identifiers have in BiGG, VMH, KEGG or MetaCyc, so a group may be only a fragment of its pathway.

1. D-Fructose 1-phosphate D-glyceraldehyde-3-phosphate-lyase (rxn01870_c0), EC 4.1.2.13
   D-fructose-1-phosphate ⇌ Glycerone-phosphate + D-Glyceraldehyde  (cytosol)
   Genes: EBS_RS09805

2. GDP-L-fucose:NADP+ 4-oxidoreductase (3,5-epimerizing) (rxn03962_c0), EC 1.1.1.271
   NADP + GDP-L-fucose ⇌ NADPH + H+ + GDP-4-dehydro-D-rhamnose  (cytosol)
   Genes: EBS_RS03425

3. D-Mannose 6-phosphate 1,6-phosphomutase (rxn01329_c0), EC 5.4.2.8
   D-mannose-6-phosphate ⇌ D-Mannose1-phosphate  (cytosol)
   Genes: EBS_RS13245

4. GDP:D-mannose-1-phosphate guanylyltransferase (rxn00640_c0), EC 2.7.7.22
   GDP + D-Mannose1-phosphate ⇌ Phosphate + GDP-mannose  (cytosol)
   Genes: EBS_RS07520

Genes: EBS_RS09805, EBS_RS07520, EBS_RS03425, EBS_RS13245